Glycolysis / Gluconeogenesis in Gilliamella apicola
Subsystem of Gilliamella_apicola_wkB1GF (mSoraya/microbial_interactions), a genome-scale metabolic model of Gilliamella apicola. It holds 18 reactions and 26 genes.
The model file names no subsystems; reactions are grouped by the subsystem or pathway that their identifiers have in BiGG, VMH, KEGG or MetaCyc, so a group may be only a fragment of its pathway.

- Ethanol + NADP+ <-> Acetaldehyde + H+ + NADPH in the cytosol. Alcohol dehydrogenase (ethanol, NADP) (EC 1.1.1.1, 1.1.1.184, 1.1.1.2), encoded by GAPWK_RS09825 [WP_025316063_1].
- D-Glycerate 2-phosphate <-> H2O + Phosphoenolpyruvate in the cytosol. Enolase (EC 4.2.1.11), encoded by eno [WP_025315203_1].
- ADP + H+ + Phosphoenolpyruvate -> ATP + Pyruvate in the cytosol. Pyruvate kinase (EC 2.7.1.40), encoded by pykF [WP_025315592_1] or fabF [WP_025316502_1].
- L-Lactate + NAD+ <-> H+ + NADH + Pyruvate in the cytosol. L-lactate dehydrogenase (EC 1.1.1.27), encoded by GAPWK_RS09630 [WP_025316027_1].
- CoA + NAD+ + Pyruvate -> Acetyl-CoA + CO2 + NADH in the cytosol. Pyruvate dehydrogenase (EC 2.3.1.12), encoded by aceE [WP_025315132_1] and aceF [WP_025315133_1] and lpdA [WP_025315134_1].
- D-Glucose 1-phosphate + H2O -> D-Glucose + Phosphate in the cytosol. Glucose-1-phosphatase (EC 3.1.3.10), encoded by GAPWK_RS11075 [WP_025316293_1].
- ATP + D-Glucose -> ADP + D-Glucose 6-phosphate + H+ in the cytosol. Hexokinase (D-glucose:ATP) (EC 2.7.1.2), encoded by GAPWK_RS13745 [WP_025316791_1] or GAPWK_RS04715 [WP_038517213_1].
- D-Glucose 6-phosphate + H2O -> D-Glucose + Phosphate in the cytosol. Glucose-6-phosphate phosphatase (EC 3.1.3.9), encoded by GAPWK_RS00010 [WP_025314259_1].
- D-Glucose 6-phosphate <-> D-Fructose 6-phosphate in the cytosol. Glucose-6-phosphate isomerase (EC 5.3.1.9), encoded by pgi [WP_025316548_1].
- D-Fructose 6-phosphate <-> Dihydroxyacetone + Glyceraldehyde 3-phosphate in the cytosol. Fructose 6-phosphate aldolase (EC 4.1.2), encoded by fsa [WP_025315098_1].
- D-Fructose 1,6-bisphosphate <-> Dihydroxyacetone phosphate + Glyceraldehyde 3-phosphate in the cytosol. Fructose-bisphosphate aldolase (EC 4.1.2.13), encoded by fbaA [WP_025316519_1] or GAPWK_RS09950 [WP_038517453_1].
- Dihydroxyacetone phosphate <-> Glyceraldehyde 3-phosphate in the cytosol. Triose-phosphate isomerase (EC 5.3.1.1), encoded by tpiA [WP_025315916_1].
- Glyceraldehyde 3-phosphate + NAD+ + Phosphate <-> 3-Phospho-D-glyceroyl phosphate + H+ + NADH in the cytosol. Glyceraldehyde-3-phosphate dehydrogenase (EC 1.2.1.59), encoded by gapA [WP_025315031_1] or gap [WP_025315388_1].
- 3-Phospho-D-glyceroyl phosphate + H+ + NADPH -> Glyceraldehyde 3-phosphate + NADP+ + Phosphate in the cytosol. Glyceraldehyde-3-phosphate dehydrogenase (NAD(P)+) (phosphorylating) (EC 1.2.1.59), encoded by gap [WP_025315388_1].
- 3-Phospho-D-glycerate + ATP <-> 3-Phospho-D-glyceroyl phosphate + ADP in the cytosol. Phosphoglycerate kinase (EC 2.7.2.3), encoded by pgk [WP_025316520_1].
- ATP + D-Fructose 6-phosphate -> ADP + D-Fructose 1,6-bisphosphate + H+ in the cytosol. Phosphofructokinase (EC 2.7.1.11), encoded by pfkA [WP_025314508_1].
- D-Glucose 1-phosphate + H2O -> D-Glucose + Phosphate in the periplasm. Glucose-1-phosphatase (EC 3.1.3.10), encoded by GAPWK_RS11075 [WP_025316293_1].
- D-Glycerate 2-phosphate <-> 3-Phospho-D-glycerate in the cytosol. Phosphoglycerate mutase (EC 5.4.2.12), encoded by GAPWK_RS01690 [WP_025314566_1] or GAPWK_RS05495 [WP_025315264_1] or gpmA [WP_025315894_1] or GAPWK_RS09200 [WP_025315942_1] or GAPWK_RS09210 [WP_051516265_1].